Lysine degradation in an organism or community that the file does not name
Subsystem of S77_minglc_871_04-11-2021 (andreas-wagner-uzh/community-assembly-2022), a genome-scale metabolic model of an organism or community that the file does not name. It holds 5 reactions.
The model file names no subsystems; reactions are grouped by the subsystem or pathway that their identifiers have in BiGG, VMH, KEGG or MetaCyc, so a group may be only a fragment of its pathway.

reaction | equation | compartment | EC | gene rule | PMID
R04174: 6-Acetamido-2-oxohexanoate amidohydrolase | H2O + 2-Oxo-6-acetamidocaproate → Acetate + 2-Oxo-6-aminocaproate | cytosol | - | - | -
R01171: Butanoyl-CoA:(acceptor) 2,3-oxidoreductase | NAD + btcoa ⇌ NADH + H+ + b2coa | cytosol | - | - | -
R00447: L-Lysine:oxygen oxidoreductase(deaminating) | H2O + O2 + L-Lysine → NH3 + H2O2 + 2-Oxo-6-aminocaproate | cytosol | - | - | -
R00716: N6-(L-1,3-Dicarboxypropyl)-L-lysine:NADP+ oxidoreductase | NADPH + 2-Oxoglutarate + L-Lysine + H+ → H2O + NADP + Saccharopine | cytosol | - | - | -
R02313: N6-(L-1,3-Dicarboxypropyl)-L-lysine:NAD+ oxidoreductase | H2O + NAD + Saccharopine ⇌ NADH + L-Glutamate + H+ + Allysine | cytosol | - | - | -